A KEGG organism pathway
Organism: Mycobacterium tuberculosis Haarlem (Prokaryotes > Bacteria > Actinomycetota > Mycobacterium)
The steps and any description are KEGG's general ones. This genome's genes are matched to them by orthology.

Reaction sequence 1
(1) Acetyl-CoA + Oxaloacetate <=> Citrate. Citrate + CoA <=> Acetyl-CoA + H2O + Oxaloacetate (R00351, EC 2.3.3.1, 2.3.3.5). Catalysed by citrate synthase: TBHG_00877, TBHG_00884; 2-methylcitrate synthase: TBHG_01114.
(2) Citrate <=> cis-Aconitate. Citrate <=> cis-Aconitate + H2O (R01325, EC 4.2.1.3). Catalysed by aconitate hydratase A / 2-methylisocitrate dehydratase: TBHG_01454.
(3) cis-Aconitate <=> Isocitrate. Isocitrate <=> cis-Aconitate + H2O (R01900, EC 4.2.1.3). Catalysed by aconitate hydratase A / 2-methylisocitrate dehydratase: TBHG_01454.
(4) Isocitrate => Glyoxylate. Isocitrate <=> Succinate + Glyoxylate (R00479, EC 4.1.3.1). Catalysed by isocitrate/methylisocitrate lyase: TBHG_00464, TBHG_01872.
(5) Acetyl-CoA + Glyoxylate <=> (S)-Malate. (S)-Malate + CoA <=> Acetyl-CoA + H2O + Glyoxylate (R00472, EC 2.3.3.9). Catalysed by malate synthase: TBHG_01793.
(6) (S)-Malate <=> Oxaloacetate. (S)-Malate + NAD+ <=> Oxaloacetate + NADH + H+ (R00342, EC 1.1.1.37). Catalysed by malate dehydrogenase: TBHG_01224.

Reaction sequence 2
(1) Propanoyl-CoA => (S)-Methylmalonyl-CoA. ATP + Propanoyl-CoA + HCO3- <=> ADP + Orthophosphate + (S)-Methylmalonyl-CoA (R01859, EC 6.4.1.3). Catalysed by acetyl-CoA/propionyl-CoA/long-chain acyl-CoA carboxylase, biotin carboxylase, biotin carboxyl carrier protein: TBHG_03221; acetyl-CoA/propionyl-CoA carboxylase carboxyl transferase subunit: TBHG_02199; propionyl-CoA/long-chain acyl-CoA carboxylase carboxyl transferase subunit: TBHG_03216; acyl-CoA carboxylase epsilon subunit: TBHG_03217.
(2) (S)-Methylmalonyl-CoA => (R)-Methylmalonyl-CoA. (R)-Methylmalonyl-CoA <=> (S)-Methylmalonyl-CoA (R02765, EC 5.1.99.1). Catalysed by methylmalonyl-CoA/ethylmalonyl-CoA epimerase: TBHG_01309.
(3) (R)-Methylmalonyl-CoA <=> Succinyl-CoA (R00833, EC 5.4.99.2). Catalysed by methylmalonyl-CoA mutase: TBHG_01471, TBHG_01472.

Further reactions
  Acetyl-CoA => Acetoacetyl-CoA. 2 Acetyl-CoA <=> CoA + Acetoacetyl-CoA (R00238, EC 2.3.1.9). Catalysed by acetyl-CoA C-acetyltransferase: TBHG_03496, TBHG_03486, TBHG_01058, TBHG_01310, TBHG_01822, TBHG_00847, TBHG_00900, TBHG_00243.
  (2S)-Ethylmalonyl-CoA <=> (2R)-Ethylmalonyl-CoA (R09979, EC 5.1.99.1). Catalysed by methylmalonyl-CoA/ethylmalonyl-CoA epimerase: TBHG_01309.
  2-Phosphoglycolate => Glycolate. 2-Phosphoglycolate + H2O <=> Glycolate + Orthophosphate (R01334, EC 3.1.3.18). Catalysed by phosphoglycolate phosphatase: TBHG_02185.
  Glycolate + Oxygen <=> Glyoxylate + Hydrogen peroxide (R00475, EC 1.1.3.15). Catalysed by glycolate dehydrogenase FAD-linked subunit: TBHG_01241, TBHG_02220.
  Glycine => L-Serine. 5,10-Methylenetetrahydrofolate + Glycine + H2O <=> Tetrahydrofolate + L-Serine (R00945, EC 2.1.2.1). Catalysed by glycine hydroxymethyltransferase: TBHG_00070, TBHG_01077.
  Glycine => Ammonia. Glycine + Tetrahydrofolate + NAD+ <=> 5,10-Methylenetetrahydrofolate + Ammonia + CO2 + NADH + H+ (R01221, EC 1.4.1.27). Catalysed by glycine cleavage system P protein (glycine dehydrogenase): TBHG_01788; dihydrolipoyl dehydrogenase: TBHG_00459; glycine cleavage system T protein (aminomethyltransferase): TBHG_02163; glycine cleavage system H protein: TBHG_01783.
  Oxalyl-CoA => Formyl-CoA. Oxalyl-CoA <=> Formyl-CoA + CO2 (R01908, EC 4.1.1.8). Catalysed by oxalyl-CoA decarboxylase: TBHG_00118.
  2-Oxoglutarate + Glyoxylate => 2-Hydroxy-3-oxoadipate. 2-Hydroxy-3-oxoadipate + CO2 <=> 2-Oxoglutarate + Glyoxylate (R00474, EC 2.2.1.5). Catalysed by multifunctional 2-oxoglutarate metabolism enzyme: TBHG_01232.
  Glycolate => Glyoxylate. Glycolate + Acceptor <=> Glyoxylate + Reduced acceptor (R00476, EC 1.1.99.14). Catalysed by glycolate dehydrogenase FAD-linked subunit: TBHG_01241, TBHG_02220.
  L-Glutamate => L-Glutamine. ATP + L-Glutamate + Ammonia <=> ADP + Orthophosphate + L-Glutamine (R00253, EC 6.3.1.2). Catalysed by glutamine synthetase: TBHG_01833, TBHG_02173, TBHG_02175, TBHG_02790.
  D-Glycerate => 2-Phospho-D-glycerate. D-Glycerate + ATP <=> 2-Phospho-D-glycerate + ADP (R08572, EC 2.7.1.165). Catalysed by glycerate 2-kinase: TBHG_02157.
  Acetate => Acetyl-CoA. ATP + Acetate + CoA <=> AMP + Diphosphate + Acetyl-CoA (R00235, EC 6.2.1.1). Catalysed by acetyl-CoA synthetase: TBHG_03602.
  N-Formylderivatives => Formate. 10-Formyltetrahydrofolate + H2O <=> Formate + Tetrahydrofolate (R00944, EC 3.5.1.10). Catalysed by formyltetrahydrofolate deformylase: TBHG_02894.

This pathway is Glyoxylate and dicarboxylate metabolism - Mycobacterium tuberculosis Haarlem.
KEGG pathway mtul00630
Class: Metabolism > Carbohydrate metabolism

Modules complete in this genome
  Glyoxylate cycle (M00012)
  Propanoyl-CoA metabolism, propanoyl-CoA => succinyl-CoA (M00741)
  Glycine cleavage system (M00621)
